Porphyrin and chlorophyll metabolism in an organism or community that the file does not name
Subsystem of allOutput (diCenzo-GC/S_meliloti_pSymA_swapping), a genome-scale metabolic model of an organism or community that the file does not name. It holds 44 reactions and 32 genes.
The model file names no subsystems; reactions are grouped by the subsystem or pathway that their identifiers have in BiGG, VMH, KEGG or MetaCyc, so a group may be only a fragment of its pathway.

reaction | equation | compartment | EC | gene rule | PMID
5-Aminolevulinate hydro-lyase(adding 5-aminolevulinate and | 2 5-Aminolevulinate -> 2 H2O + H+ + Porphobilinogen | cytosol | 4.2.1.24 | smc01766 or (smc01766) | -
Porphobilinogen ammonia-lyase (polymerizing) | H2O + 4 Porphobilinogen -> 4 NH3 + Hydroxymethylbilane | cytosol | 2.5.1.61, 4.3.1.8 | smc03231 or (smc03231) | -
Hydroxymethylbilane hydro-lyase(cyclizing) | Hydroxymethylbilane <-> H2O + UroporphyrinogenIII | cytosol | 4.2.1.75 | smc03232 or (smc03232) | -
S-Adenosyl-L-methionine:uroporphyrin-III C-methyltransferase | 2 S-Adenosyl-L-methionine + UroporphyrinogenIII <-> 2 H+ + 2 S-Adenosyl-homocysteine + Precorrin 2 | cytosol | 2.1.1.107 | (smc01053 or Annotated_BL225C.CDS.5575 or smc04284) or ((smc01053 or smc04284)) | -
S-Adenosyl-L-methionine:precorrin-4 C20-methyltransferase | H+ + S-Adenosyl-L-methionine + Precorrin 2 <-> S-Adenosyl-homocysteine + Precorrin 3A | cytosol | 2.1.1.130 | smc03191 or (smc03191) | -
S-Adenosyl-L-methionine:1-precorrin-6Y C5,15-methyltransferase | 2 S-Adenosyl-L-methionine + Precorrin 6B <-> 2 H+ + CO2 + 2 S-Adenosyl-homocysteine + Precorrin 8 | cytosol | 2.1.1.132 | (smc03188 or smc03188) or (smc03188 or smc03188) | -
S-Adenosyl-L-methionine:precorrin-3B C17-methyltransferase | S-Adenosyl-L-methionine + Precorrin 3B <-> 2 H+ + S-Adenosyl-homocysteine + Precorrin 4 | cytosol | 2.1.1.131 | (smc04285 or smc03190) or (smc04285 or smc03190) | -
S-adenosyl-L-methionine:precorrin-4 C11 methyltransferase | S-Adenosyl-L-methionine + Precorrin 4 <-> H+ + S-Adenosyl-homocysteine + Precorrin 5 | cytosol | 2.1.1.133 | smc03187 or (smc03187) | -
Precorrin 5 <=> Precorrin 6X | H2O + S-Adenosyl-L-methionine + Precorrin 5 <-> 2 H+ + S-Adenosyl-homocysteine + Acetate + Precorrin 6A | cytosol | 2.1.1.152 | smc03194 or (smc03194) | -
precorrin-3B C17-methyltransferase | S-Adenosyl-L-methionine + Cobalt-precorrin 3 <-> H+ + S-Adenosyl-homocysteine + Cobalt-precorrin 4 | cytosol | 2.1.1.131 | (smc04285 or smc03190) or (smc04285 or smc03190) | -
cobalt-precorrin-4 methyltransferase | S-Adenosyl-L-methionine + Cobalt-precorrin 4 <-> S-Adenosyl-homocysteine + Cobalt-precorrin 5 | cytosol | 2.1.1.133 | smc03187 or (smc03187) | -
rxn07588 | S-Adenosyl-L-methionine + Cobalt-precorrin 6B <-> H+ + S-Adenosyl-homocysteine + Cobalt-precorrin 7 | cytosol | 2.1.1.-, 2.1.1.132 | smc03188 or smc03188 | -
rxn07589 | S-Adenosyl-L-methionine + Cobalt-precorrin 7 <-> CO2 + S-Adenosyl-homocysteine + Cobalt-precorrin 8 | cytosol | 2.1.1.196 | smc03188 or smc03188 | -
precorrin-8X methylmutase | Cobalt-precorrin 8 <-> Cobyrinate | cytosol | 5.4.1.2, 5.4.99.60 | smc03192 or (smc03192) | -
rxn06979 | 2 H2O + 2 ATP + 2 L-Glutamine + Cobyrinate <-> 2 H+ + 2 Phosphate + 2 ADP + 2 L-Glutamate + Cob(II)yrinate diamide | cytosol | 6.3.5.11 | smc04282 or smc04282 | -
adenosylcobyric acid synthase (glutamine-hydrolysing) | 4 H2O + 4 ATP + 4 L-Glutamine + Adenosyl cobyrinate diamide <-> 4 H+ + 4 Phosphate + 4 ADP + 4 L-Glutamate + Adenosylcobyric acid | cytosol | 6.3.5.10 | smc04309 or smc04309 | -
adenosylcobyric acid:(R)-1-aminopropan-2-yl phosphate ligase | ATP + Adenosylcobyric acid + (R)-1-Aminopropan-2-yl phosphate <-> 2 H+ + Phosphate + ADP + Adenosyl cobinamide phosphate | cytosol | 6.3.1.10 | smc04279 or smc04279 | -
Adenosyl cobinamide kinase | ATP + Adenosyl cobinamide <-> H+ + ADP + Adenosyl cobinamide phosphate | cytosol | 2.7.1.156 | smc04305 or (smc04305) | -
Adenosyl cobinamide phosphate guanyltransferase | H+ + GTP + Adenosyl cobinamide phosphate <-> PPi + Adenosylcobinamide-GDP | cytosol | 2.7.7.62 | smc04305 or (smc04305) | -
Adenosylcobalamin 5'-phosphate synthase | alpha-Ribazole + Adenosylcobinamide-GDP <-> Calomide + GMP | cytosol | 2.7.8.26 | smc04215 or smc04215 | -
cob(I)alamin adenosyltransferase | ATP + Cbl <-> Calomide + Triphosphate | cytosol | 2.5.1.17 | (smc04302 or smc00731) or ((smc04302 or smc00731)) | -
ATP:cob(I)yrinic acid-a,c-diamide Cobeta-adenosyltransferase | ATP + Cob(I)yrinate diamide <-> Triphosphate + Adenosyl cobyrinate diamide | cytosol | 2.5.1.17 | (smc04302 or smc00731) or ((smc04302 or smc00731)) | -
ATP:cobinamide Cobeta-adenosyltransferase | ATP + Cobinamide <-> Triphosphate + Adenosyl cobinamide | cytosol | 2.5.1.17 | (smc04302 or smc00731) or ((smc04302 or smc00731)) | -
rxn04413 | GTP + Adenosyl cobinamide <-> H+ + GDP + Adenosyl cobinamide phosphate | cytosol | 2.7.1.156 | smc04305 or (smc04305) | -
adenosylcobyric acid:(R)-1-aminopropan-2-ol ligase (ADP-forming) | ATP + Adenosylcobyric acid + 1-Aminopropan-2-ol <-> H+ + Phosphate + ADP + Adenosyl cobinamide | cytosol | 6.3.1.10 | smc04279 or smc04279 | -
cobaltochelatase | Co2+ + H2O + ATP + Hydrogenobyrinate diamide <-> 2 H+ + Phosphate + ADP + Cob(II)yrinate diamide | cytosol | 6.6.1.2 | (smc00701 or smc00700) or ((smc00701 or smc00700)) | -
cob(II)yrinic acid-a,c-diamide:FMN oxidoreductase | FMNH2 + 2 Cob(II)yrinate diamide <-> 2 H+ + FMN + 2 Cob(I)yrinate diamide | cytosol | 1.16.8.1 | smc00166 or (smc00166) | -
rxn07586 | H2O + Cobalt-precorrin 5 <-> H+ + Acetaldehyde + Cobalt-precorrin 5B | cytosol | 3.7.1.12 | smc04285 or smc04285 | -
precorrin-6Y:NADP+ oxidoreductase | NADP + Precorrin 6B <-> NADPH + H+ + Precorrin 6A | cytosol | 1.3.1.54 | smc03189 or smc03189 | -
Precorrin 8X 11,12-methylmutase | H+ + Precorrin 8 <-> Hydrogenobyrinate | cytosol | 5.4.1.2, 5.4.99.61 | smc03192 or (smc03192) | -
S-Adenosyl-L-methionine:uroporphyrin-III C-methyltransferase | NAD + Precorrin 2 <-> NADH + H+ + Sirohydrochlorin | cytosol | 1.3.1.76 | ((smc01053 or Annotated_BL225C.CDS.5575 or smc04284) or (smc01053 or Annotated_BL225C.CDS.5575)) or (((smc01053 or smc04284) or (smc01053))) | -
S-Adenosyl-L-methionine:uroporphyrin-III C-methyltransferase | 2 H+ + Siroheme <-> Fe2+ + Sirohydrochlorin | cytosol | 4.99.1.4 | (smc01053 or Annotated_BL225C.CDS.5575) or ((smc01053)) | -
Protoporphyrin ferro-lyase | Fe2+ + Protoporphyrin <-> 2 H+ + Heme | cytosol | 4.99.1.1 | smc04019 or (smc04019) | -
Heme O synthase | H2O + Heme + Farnesyldiphosphate <-> PPi + hemeO | cytosol | 2.5.1.- | smc00450 or (smc00450) | -
Uroporphyrinogen-III carboxy-lyase | 4 H+ + UroporphyrinogenIII <-> 4 CO2 + CoproporphyrinogenIII | cytosol | 4.1.1.37 | smc02794 or (smc02794) | -
Coproporphyrinogen:oxygen oxidoreductase(decarboxylating) | 2 H+ + O2 + CoproporphyrinogenIII <-> 2 H2O + 2 CO2 + ProtoporphyrinogenIX | cytosol | 1.3.3.3 | smc00180 or (smc00180) | -
Protoporphyrinogen-IX:oxygen oxidoreductase | 3 O2 + 2 ProtoporphyrinogenIX -> 6 H2O + 2 Protoporphyrin | cytosol | 1.3.3.4 | unknown gene | -
coproporphyrinogen-III:S-adenosyl-L-methionine | 2 S-Adenosyl-L-methionine + CoproporphyrinogenIII <-> 2 CO2 + 2 L-Methionine + ProtoporphyrinogenIX + 2 5'-Deoxyadenosine | cytosol | 1.3.98.3, 1.3.99.22 | Annotated_BL225C.CDS.11700 | -
Nicotinate-nucleotide:dimethylbenzimidazole | Nicotinate ribonucleotide + Dimethylbenzimidazole <-> H+ + Niacin + alpha-Ribazole 5'-phosphate | cytosol | 2.4.2.21 | smc04214 or (smc04214) | -
alpha-ribazole 5-phosphate phosphatase | H2O + alpha-Ribazole 5'-phosphate -> H+ + Phosphate + alpha-Ribazole | cytosol | 3.1.3.73 | unknown gene | -
Uroporphyrinogen I carboxy-lyase | 4 H+ + UroporphyrinogenI <-> 4 CO2 + CoproporphyrinogenI | cytosol | 4.1.1.37 | smc02794 or (smc02794) | -
precorrin-6A reductase | NADPH + H+ + Cobalt-precorrin 6 <-> NADP + Cobalt-precorrin 6B | cytosol | 1.3.1.54 | smc03189 or smc03189 | -
L-threonine-O-3-phosphate carboxy-lyase | H+ + L-Threonine phosphate -> CO2 + (R)-1-Aminopropan-2-yl phosphate | cytosol | 4.1.1.81 | smc04281 or (smc04281) | -
L-Glutamyl-tRNA(Glu) synthetase | tRNA-Glu + H+ + ATP + L-Glutamine -> PPi + AMP + L-Glutamyl-tRNA-Glu | cytosol | 6.1.1.17, 6.1.1.24 | smc03172 or smc03172 | -